2_Group2_ENRICHMENT (AuReMe/MeneVal): superpathway of mycolate biosynthesis
Organism: an organism or community that the file does not name
7 reactions and 2 genes.
The model file names no subsystems; reactions are grouped by the subsystem or pathway that their identifiers have in BiGG, VMH, KEGG or MetaCyc, so a group may be only a fragment of its pathway.

reaction | equation | compartment | EC | gene rule | PMID
RXN1G-1435: Trehalose-phosphatase | H2O + 6-O-α-mycolyl-trehalose 6-phosphate => phosphate + α, α'-trehalose 6-α-mycolate | cytosol | - | c2311 | -
RXN1G-1436: Trehalose-phosphatase | H2O + 6-O-cis-methoxy-mycolyl-trehalose 6-phosphate => phosphate + trehalose-cis-methoxy-mono-mycolate | cytosol | - | c2311 | -
RXN1G-1437: Trehalose-phosphatase | H2O + 6-O-trans-methoxy-mycolyl-trehalose 6-phosphate => phosphate + trehalose-trans-methoxy-mono-mycolate | cytosol | - | c2311 | -
RXN1G-1438: Trehalose-phosphatase | 6-O-cis-keto-mycolyl-trehalose 6-phosphate + H2O => trehalose-cis-keto-mono-mycolate + phosphate | cytosol | - | c2311 | -
RXN1G-1439: Trehalose-phosphatase | 6-O-trans-keto-mycolyl-trehalose 6-phosphate + H2O => phosphate + trehalose-trans-keto-mono-mycolate | cytosol | - | c2311 | -
RXN1G-2544: cis-cyclopropane-Δ19-37-hydroxy-38-methyl-C57:1-[acp] synthase | S-adenosyl-L-methionine + a cis-delta19-37-methoxy-38-methyl-C57:1-[acp] => S-adenosyl-L-homocysteine + H+ + a cis-methoxy-C59-meroacyl-[acp] | cytosol | - | c2055 | -
RXN1G-3641: cis-Δ21-39-hydroxy-40-methyl-C59:1-[acp] reductase | a cis-delta21-39-oxo-40-methyl-C59:1-[acp] + S-adenosyl-L-methionine => H+ + S-adenosyl-L-homocysteine + a cis-keto-C60-meroacyl-[acp] | cytosol | - | c2055 | -